Viral life cycle - HIV-1 - Helicobacter pylori BM012A
KEGG pathway heb03250
Organism: Helicobacter pylori BM012A (Prokaryotes > Bacteria > Campylobacterota > Helicobacter)
Derived from the reference map by orthology, which does not show that the pathway is active here.
Class: Genetic Information Processing > Information processing in viruses

Genes
U063_1462: Peptidyl-prolyl cis-trans isomerase [K03767; EC 5.2.1.8]
